One subsystem of 2676753.3 (emmamglass/bacterialvaginosis_interactions), a genome-scale metabolic model of Bifidobacteriaceae bacterium NR043: 60 reactions and 53 genes.
The model file names no subsystems; reactions are grouped by the subsystem or pathway that their identifiers have in BiGG, VMH, KEGG or MetaCyc, so a group may be only a fragment of its pathway.
Identifiers like same:SAMCFNEI73_pA0217 are KEGG genes, often of other species, which seem to stand in for this genome's matching genes.

- ATP => cAMP + PPi + H+ in the cytosol. Adenylate Cyclase, Nucleus (EC 4.6.1.1), encoded by same:SAMCFNEI73_pA0217 or ter:Tery_3412 or arp:NIES39_A07050 or aba:Acid345_2395.
- GTP => cGMP + PPi + H+ in the cytosol. Guanylate Cyclase, Nucleus (EC 4.6.1.1, 4.6.1.2), encoded by same:SAMCFNEI73_pA0217 or ter:Tery_3412 or arp:NIES39_A07050 or aba:Acid345_2395.
- ATP + GTP <=> Guanosine 5'-triphosphate,3'-diphosphate + AMP + 2 H+ in the cytosol. Gtp Diphosphokinase (EC 2.7.6.5), encoded by gva:HMPREF0424_0704 or gva:HMPREF0424_1091.
- H2O + Guanosine 5'-triphosphate,3'-diphosphate => Phosphate + H+ + Guanosine 3',5'-bis(diphosphate) in the cytosol. Guanosine-5'-Triphosphate,3'-Diphosphate Pyrophosphatase (EC 3.6.1.11, 3.6.1.40), encoded by gva:HMPREF0424_0667.
- Guanosine 3',5'-bis(diphosphate) + H2O => PPi + GDP in the cytosol. Guanosine-3',5'-bis(diphosphate) 3'-pyrophosphohydrolase (EC 3.1.7.2), encoded by gva:HMPREF0424_0704.
- dITP + H2O => dIMP + PPi + 2 H+ in the cytosol. 2'-Deoxyinosine-5'-triphosphate pyrophosphohydrolase (EC 3.6.1.-, 3.6.1.19), encoded by cst:CLOST_0588 or gva:HMPREF0424_0340.
- H2O + GTP => PPi + 2 H+ + GMP in the cytosol. GTP diphosphohydrolase (diphosphate-forming) (EC 3.6.1.19, 3.6.1.8), encoded by cst:CLOST_0588 or gva:HMPREF0424_0340.
- GMP + ATP + H+ <=> GDP + ADP in the cytosol. Guanylate Kinase (EC 2.7.4.8), encoded by gva:HMPREF0424_0915.
- H2O + GMP <=> Phosphate + Guanosine in the cytosol. 5'-AMP nucleotidase (EC 3.1.3.5), encoded by bana:BARAN1_0251.
- Guanosine + H2O <=> Guanine + beta-D-Ribofuranose in the cytosol. Guanosine ribohydrolase (EC 3.2.2.1), encoded by gvg:HMPREF0421_21146 or gva:HMPREF0424_1044 or gva:HMPREF0424_0577.
- Guanine + PRPP => PPi + H+ + GMP in the cytosol. Diphosphate 5-Phospho-Alpha-D-Ribosyltransferase (EC 2.4.2.22, 2.4.2.7, 2.4.2.8), encoded by gva:HMPREF0424_0364 or gva:HMPREF0424_1133 or gva:HMPREF0424_0834 or syf:Synpcc7942_2454.
- Inosine + H2O <=> HYXN + beta-D-Ribofuranose in the cytosol. Inosinase (EC 3.2.2.1, 3.2.2.2), encoded by gvg:HMPREF0421_21146 or gva:HMPREF0424_1044 or gva:HMPREF0424_0577.
- PRPP + HYXN => PPi + H+ + IMP in the cytosol. Hypoxanthine Phosphoribosyltransferase (EC 2.4.2.8), encoded by gva:HMPREF0424_1133.
- H2O + NAD + IMP <=> NADH + H+ + XMP in the cytosol. IMP dehydrogenase (EC 1.1.1.205), encoded by gva:HMPREF0424_1082 or gva:HMPREF0424_0814.
- ATP + NH3 + XMP => PPi + AMP + 3 H+ + GMP in the cytosol. Gmp Synthetase (EC 6.3.4.1, 6.3.5.2), encoded by gva:HMPREF0424_0626.
- H2O + ATP + L-Glutamine + XMP => PPi + AMP + L-Glutamate + 3 H+ + GMP in the cytosol. GMP synthase (EC 6.3.5.2), encoded by gva:HMPREF0424_0626.
- H2O + XMP => Phosphate + Xanthosine in the cytosol. Xanthosine 5'-Phosphate Phosphohydrolase (EC 3.1.3.5), encoded by bana:BARAN1_0251.
- Xanthosine + H2O <=> D-Ribose + XAN in the cytosol. RXN0-363 (EC 3.2.2.1, 3.2.2.8), encoded by gvg:HMPREF0421_21146 or gva:HMPREF0424_1044 or gva:HMPREF0424_0577.
- PRPP + XAN => XMP + PPi + H+ in the cytosol. Xmp:Pyrophosphate Phosphoribosyltransferase (EC 2.4.2.22, 2.4.2.8), encoded by gva:HMPREF0424_0364 or gva:HMPREF0424_1133.
- GTP + L-Aspartate + IMP => Adenylosuccinate + Phosphate + GDP + 2 H+ in the cytosol. ADENYLOSUCCINATE-SYNTHASE-RXN (EC 6.3.4.4), encoded by gva:HMPREF0424_0115.
- Adenylosuccinate <=> AMP + Fumarate in the cytosol. 6-N-(1,2-dicarboxyethyl)AMP AMP-lyase (EC 4.3.2.2), encoded by gva:HMPREF0424_0707.
- SAICAR <=> Fumarate + AICAR in the cytosol. 6-N-(1,2-Dicarboxyethyl)Amp Amp-Lyase (EC 4.3.2.2), encoded by gva:HMPREF0424_0707.
- 10-Formyltetrahydrofolate + AICAR <=> FAICAR + Tetrahydrofolate in the cytosol. 10-Formyltetrahydrofolate:5'-phosphoribosyl-5-amino-4- (EC 2.1.2.3), encoded by gva:HMPREF0424_0832.
- 10-Formyltetrahydrofolate + GAR <=> H+ + Tetrahydrofolate + N-Formyl-GAR in the cytosol. Phosphoribosylglycinamide Formyltransferase (EC 2.1.2.2), encoded by gva:HMPREF0424_1029.
- H2O + ATP + L-Glutamine + N-Formyl-GAR => ADP + Phosphate + L-Glutamate + H+ + 5'-Phosphoribosylformylglycinamidine in the cytosol. Phosphoribosylformylglycinamidine Synthase (EC 6.3.5.3), encoded by gva:HMPREF0424_1031.
- 5'-Phosphoribosylformylglycinamidine + ATP <=> AIR + ADP + Phosphate + H+ in the cytosol. Phosphoribosylformylglycinamidine Cyclo-Ligase (EC 6.3.3.1), encoded by ruk:A4V00_16220 or gvh:HMPREF9231_0692 or erm:EYR00_11420.
- ATP + H2CO3 + AIR => 5-phosphoribosyl-5-carboxyaminoimidazole + ADP + Phosphate + 2 H+ in the cytosol. 5-Amino-1-(5-Phospho-D-Ribosyl)Imidazole:Carbon-Dioxide Ligase (Adp-Forming) (EC 6.3.4.18), encoded by gva:HMPREF0424_1039.
- FAICAR => H2O + IMP in the cytosol. IMP 1,2-hydrolase (decyclizing) (EC 2.1.2.3, 3.5.4.10), encoded by gva:HMPREF0424_0832.
- H2O + IMP <=> Phosphate + Inosine in the cytosol. 5'-AMP nucleotidase (EC 3.1.3.5, 3.1.3.99), encoded by bana:BARAN1_0251.
- Adenosine + H2O <=> Adenine + beta-D-Ribofuranose in the cytosol. N-Ribosyladenine Ribohydrolase (EC 3.2.2.1, 3.2.2.7), encoded by gvg:HMPREF0421_21146 or gva:HMPREF0424_1044 or gva:HMPREF0424_0577.
- PRPP + Adenine => PPi + AMP + H+ in the cytosol. ADENPRIBOSYLTRAN-RXN (EC 2.4.2.7, 2.4.2.8), encoded by gva:HMPREF0424_1133 or gva:HMPREF0424_0834 or syf:Synpcc7942_2454.
- H2O + AMP <=> alpha-D-Ribose 5-phosphate + Adenine in the cytosol. Amp Phosphoribohydrolase (EC 3.2.2.4), encoded by prag:EKN56_03970.
- ITP + H2O => IMP + PPi + 2 H+ in the cytosol. Inosine 5'-triphosphate pyrophosphohydrolase (EC 3.6.1.-, 3.6.1.19, 3.6.1.8), encoded by cst:CLOST_0588 or gva:HMPREF0424_0340.
- GDP + trdrd <=> H2O + dGDP + trdox in the cytosol. 2'-Deoxyguanosine 5'-diphosphate:oxidized-thioredoxin (EC 1.17.4.1), encoded by kcr:Kcr_0134 or gva:HMPREF0424_0176 or jpo:G7058_09485 or gvh:HMPREF9231_0189.
- ATP + dGMP + H+ <=> ADP + dGDP in the cytosol. Dgmp Phosphotransferase (EC 2.7.4.12, 2.7.4.8), encoded by gva:HMPREF0424_0915.
- Phosphoenolpyruvate + H+ + dGDP <=> Pyruvate + dGTP in the cytosol. dATP:pyruvate O2-phosphotransferase (EC 2.7.1.40), encoded by gva:HMPREF0424_0607.
- GDP + Phosphoenolpyruvate + H+ <=> Pyruvate + GTP in the cytosol. GTP:pyruvate 2-O-phosphotransferase (EC 2.7.1.40), encoded by gva:HMPREF0424_0607.
- Phosphoenolpyruvate + H+ + dADP <=> dATP + Pyruvate in the cytosol. dATP:pyruvate 2-O-phosphotransferase (EC 2.7.1.40), encoded by gva:HMPREF0424_0607.
- dGTP + H2O => PPi + 2 H+ + dGMP in the cytosol. 2'-Deoxyguanosine 5'-triphosphate diphosphohydrolase (EC 3.6.1.-, 3.6.1.19), encoded by cst:CLOST_0588 or gva:HMPREF0424_0340.
- H2O + dGMP => Phosphate + Deoxyguanosine in the cytosol. 2'-Deoxyguanosine 5'-monophosphate phosphohydrolase (EC 3.1.3.5), encoded by bana:BARAN1_0251.
- H2O + dGTP <=> Deoxyguanosine + Triphosphate + H+ in the cytosol. dGTP triphosphohydrolase (EC 3.1.5.1), encoded by gva:HMPREF0424_1051.
- ADP + trdrd <=> dADP + H2O + trdox in the cytosol. 2'-Deoxyadenosine 5'-diphosphate:oxidized-thioredoxin (EC 1.17.4.1), encoded by kcr:Kcr_0134 or gva:HMPREF0424_0176 or jpo:G7058_09485 or gvh:HMPREF9231_0189.
- dAMP + ATP + H+ <=> ADP + dADP in the cytosol. Atp:Damp Phosphotransferase (EC 2.7.4.11, 2.7.4.3), encoded by gva:HMPREF0424_0272.
- APS + PPi => ATP + Sulfate in the cytosol. Sulfate Adenylyltransferase (EC 2.7.7.4), encoded by abq:ABAZ39_06030 or pmob:HG718_01310 or rpe:RPE_1761 or rpd:RPD_1153 or gak:X907_0578.
- ATP + APS <=> 3-phosphoadenylylsulfate + ADP + H+ in the cytosol. Adenylylsulfate Kinase (EC 2.7.1.25), encoded by abq:ABAZ39_06030 or pmob:HG718_01310 or rpe:RPE_1761 or rpd:RPD_1153 or gak:X907_0578.
- XppppX + H2O => H+ + XMP + XTP in the cytosol. P1,P4-Bis(5'-nucleosyl)-tetraphosphate nucleotidohydrolase (EC 3.6.1.17), encoded by pas:Pars_2202.
- XTP + H2O => PPi + 2 H+ + XMP in the cytosol. XTP pyrophosphohydrolase (EC 3.6.1.-, 3.6.1.19, 3.6.1.66), encoded by cst:CLOST_0588 or gva:HMPREF0424_0340.
- GppppG + H2O => GTP + H+ + GMP in the cytosol. Bis(5'-Nucleosyl)-Tetraphosphatase (Asymmetrical) (EC 3.6.1.17), encoded by pas:Pars_2202.
- H2O + ATP => ADP + Phosphate + H+ in the cytosol. 3.6.4.9-RXN (EC 3.6.1.15, 3.6.1.3, 3.6.1.5), encoded by opr:Ocepr_0567 or cki:Calkr_2296 or sta:STHERM_c14920 or saf:SULAZ_1426.
- ATP + AMP + H+ <=> 2 ADP in the cytosol. Adenylokinase (EC 2.7.4.3), encoded by gva:HMPREF0424_0272.
- 5-Amino-4-imidazolecarboxyamide + PRPP => AICAR + PPi + H+ in the cytosol. 1-(5'-Phosphoribosyl)-5-Amino-4-Imidazolecarboxamide:Pyrophosphate Phosphoribosyltransferase (EC 2.4.2.7), encoded by gva:HMPREF0424_0834 or syf:Synpcc7942_2454.
- H2O + L-Glutamine + PRPP => PPi + L-Glutamate + H+ + 5-Phosphoribosylamine in the cytosol. Glutamine Ribosylpyrophosphate 5-Phosphate Amidotransferase (EC 2.4.2.14), encoded by gva:HMPREF0424_1032.
- 5-Phosphoribosylamine + ATP + Glycine => GAR + ADP + Phosphate + H+ in the cytosol. Phosphoribosylglycinamide Synthetase (EC 6.3.4.13), encoded by gva:HMPREF0424_1034.
- 5'-Phosphoribosyl-4-carboxy-5-aminoimidazole => H+ + 5-phosphoribosyl-5-carboxyaminoimidazole in the cytosol. 5-carboxyamino-1-(5-phospho-D-ribosyl)imidazole carboxymutase (EC 5.4.99.18), encoded by gva:HMPREF0424_1038.
- ATP + APS => Sulfate + H+ + AppppA in the cytosol. APS:ATP adenylyltransferase (EC 2.7.7.53), encoded by noy:EXE57_16890.
- AppppA + H2O <=> ATP + AMP + H+ in the cytosol. P1,P4-Bis(5'-Adenosyl)-Tetraphosphate Adenylohydrolase (EC 3.6.1.17, 3.6.1.61), encoded by pas:Pars_2202.
- ATP + ADP => Phosphate + H+ + AppppA in the cytosol. ADP:ATP adenylyltransferase (EC 2.7.7.53), encoded by noy:EXE57_16890.
- ATP + L-Aspartate + 5'-Phosphoribosyl-4-carboxy-5-aminoimidazole => SAICAR + ADP + Phosphate + 2 H+ in the cytosol. Phosphoribosylaminoimidazole-Succinocarboxamide Synthetase (EC 6.3.2.6), encoded by gva:HMPREF0424_1030.
- H2O + AMP => Phosphate + Adenosine in the cytosol. 5'-Nucleotidase (EC 3.1.3.5), encoded by bana:BARAN1_0251.
- H2O + dAMP => Deoxyadenosine + Phosphate in the cytosol. 2'-Deoxyadenosine 5'-monophosphate phosphohydrolase (EC 3.1.3.5), encoded by bana:BARAN1_0251.

Genes: gva:HMPREF0424_0915, gva:HMPREF0424_0364, gva:HMPREF0424_1133, gva:HMPREF0424_0834, syf:Synpcc7942_2454, ruk:A4V00_16220, gvh:HMPREF9231_0692, erm:EYR00_11420, same:SAMCFNEI73_pA0217, ter:Tery_3412, arp:NIES39_A07050, aba:Acid345_2395, gva:HMPREF0424_0704, gva:HMPREF0424_1091, cst:CLOST_0588, gva:HMPREF0424_0340, gvg:HMPREF0421_21146, gva:HMPREF0424_1044, gva:HMPREF0424_0577, kcr:Kcr_0134, gva:HMPREF0424_0176, jpo:G7058_09485, gvh:HMPREF9231_0189, abq:ABAZ39_06030, pmob:HG718_01310, rpe:RPE_1761, rpd:RPD_1153, gak:X907_0578, pas:Pars_2202, gva:HMPREF0424_0607, gva:HMPREF0424_1082, gva:HMPREF0424_0814, opr:Ocepr_0567, cki:Calkr_2296, sta:STHERM_c14920, saf:SULAZ_1426, gva:HMPREF0424_1039, gva:HMPREF0424_1051, gva:HMPREF0424_0272, gva:HMPREF0424_0667, prag:EKN56_03970, gva:HMPREF0424_1034, gva:HMPREF0424_0115, gva:HMPREF0424_1029, gva:HMPREF0424_1032, gva:HMPREF0424_0832, gva:HMPREF0424_0626, gva:HMPREF0424_1038, noy:EXE57_16890, gva:HMPREF0424_1030, gva:HMPREF0424_1031, bana:BARAN1_0251, gva:HMPREF0424_0707

Subsystem: Purine metabolism